Triacylglycerol Metabolism TG(10:0/14:0/24:0) (SMP0006890, PW007748)

Organism: Saccharomyces cerevisiae
Category: Metabolite Pathway / Metabolic

Summary:
A triglyceride (TG, triacylglycerol, TAG, or triacylglyceride) is an ester derived from glycerol and three fatty acids. The biosynthesis of triacylglycerol is localized to the endoplasmic reticulum membrane and starts with glycerol 3-phosphate reacting with acyl-CoA through a glycerol-3-phosphate O-acyltransferase resulting in the release of lysophosphatidic acid (LPA). This, in turn, reacts with an acyl-CoA through a lipase complex resulting in the release of CoA and phosphatidic acid. Phosphatidic acid reacts with water through a phosphatidic acid phosphohydrolase 1 resulting in the release of a phosphate and a diacylglycerol. This reaction can be reversed through a CTP-dependent diacylglycerol kinase. The diacylglycerol reacts in the endoplasmic reticulum with an acyl-CoA through a diacylglycerol O-acyltransferase resulting in the release of coenzyme A and a triacylglycerol. Triacylglycerol metabolism begins with a reaction with water through lipase resulting in the release of a fatty acid, hydrogen ion, and a diacylglycerol. Diacylglycerol then reacts with a lipase 3 resulting in the release of a fatty acid and a monoacylglycerol. Monoacylglycerol reacts with monoglyceride lipase resulting in the release of a fatty acid in glycerol.

Steps:
1. long-chain fatty acyl-CoA + Glycerol 3-phosphate => Coenzyme A + LPA(10:0/0:0); enzyme: Glycerol-3-phosphate O-acyltransferase (GPT2, SCT1); EC 2.3.1.15,2.3.1.42
2. LPA(10:0/0:0) + long-chain fatty acyl-CoA => Coenzyme A + PA(10:0/14:0); enzyme: oleoyl-CoA: lysophosphatidate acyltransferase (LOA1, ALE1, TGL4, SLC1, TGL5); EC 2.3.1.23,2.3.1.51
3. PA(10:0/14:0) + Water => DG(10:0/24:0/0:0) + Phosphate; enzyme: Phosphatidic acid phosphohydrolase 1 (PAH1); EC 3.1.3.4
4. DG(10:0/24:0/0:0) + long-chain fatty acyl-CoA => Coenzyme A + TG(10:0/14:0/24:0); enzyme: Diacylglycerol O-acyltransferase 1 (DGA1); EC 2.3.1.20,2.3.1.22
5. Water + TG(10:0/14:0/24:0) => Hydrogen Ion + DG(10:0/24:0/0:0) + Fatty Acid; enzyme: triacylglycerol lipase complex (TGL3, TGL4, TGL5, TGL1, TGL2); EC 3.1.1.13
6. Water + DG(10:0/24:0/0:0) => Palmitic acid + Hydrogen Ion + MG(14:0/0:0/0:0); enzyme: Lipase 3 (TGL3); EC 3.1.1.3
7. DG(10:0/24:0/0:0) + MG(14:0/0:0/0:0) => TG(10:0/14:0/24:0)
8. Water + MG(14:0/0:0/0:0) => Glycerol + Palmitic acid + Hydrogen Ion; enzyme: Monoglyceride lipase (YJU3); EC 3.1.1.23
9. Cytidine triphosphate + DG(10:0/24:0/0:0) => PA(10:0/14:0) + CDP + Hydrogen Ion; enzyme: CTP-dependent diacylglycerol kinase 1 (DGK1); EC 2.7.1.174
10. long-chain fatty acyl-CoA + Glycerol 3-phosphate => Coenzyme A + LPA(10:0/0:0); enzyme: glycerol-3-phosphate O-acyltransferase / dihydroxyacetone phosphate acyltransferase (GPT2); EC 2.3.1.15,2.3.1.42

Proteins:
Lipase 3 (TGL3, P40308); Lipase 2 (TGL2, P54857); Lipase 5 (TGL5, Q12043); Lipase 4 (TGL4, P36165); Diacylglycerol O-acyltransferase 1 (DGA1, Q08650); Sterol esterase TGL1 (TGL1, P34163); Monoglyceride lipase (YJU3, P28321); Glycerol-3-phosphate O-acyltransferase 2 (GPT2, P36148); Glycerol-3-phosphate O-acyltransferase 1 (SCT1, P32784); acyl-CoA:lyso-phospholipid acyltransferase (ALE1, Q08548); Probable 1-acyl-sn-glycerol-3-phosphate acyltransferase (SLC1, P33333); Lysophosphatidic acid:oleoyl-CoA acyltransferase 1 (LOA1, Q06508); glycerol-3-phosphate O-acyltransferase / dihydroxyacetone phosphate acyltransferase (GPT2, P36148); CTP-dependent diacylglycerol kinase 1 (DGK1, Q12382); Phosphatidic acid phosphohydrolase 1 (PAH1, P32567)

Metabolites:
CDP; Coenzyme A; Cytidine triphosphate; DG(10:0/24:0/0:0); Fatty Acid; Glycerol; Glycerol 3-phosphate; Hydrogen Ion; LPA(10:0/0:0); MG(14:0/0:0/0:0); PA(10:0/14:0); Palmitic acid; Phosphate; TG(10:0/14:0/24:0); Water; long-chain fatty acyl-CoA

References:
PMID 10515935, PMID 16916618, PMID 16267052, PMID 22345606, PMID 11544256, PMID 8196765, PMID 24374639, PMID 7608137, PMID 1332308, PMID 9169874, PMID 8972579, PMID 8203164, PMID 8408076, PMID 9169867